One subsystem of bifermentans_gapfilled_from_cdiff_metabolomics_qc (Massachusetts-Host-Microbiome-Center/nmr-cdiff), a genome-scale metabolic model of an organism or community that the file does not name: 3 reactions.
The model file names no subsystems; reactions are grouped by the subsystem or pathway that their identifiers have in BiGG, VMH, KEGG or MetaCyc, so a group may be only a fragment of its pathway.

reaction | equation | compartment | EC | gene rule | PMID
Pyruvate:carbon-dioxide ligase (ADP-forming) | ATP + Pyruvate + H2CO3 <=> ADP + Phosphate + Oxaloacetate + H+ | cytosol | 6.4.1.1 | - | -
(S)-malate hydro-lyase (fumarate-forming) | L-Malate <=> H2O + Fumarate | cytosol | 4.2.1.2 | - | -
2-oxoglutarate:ferredoxin oxidoreductase (decarboxylating) | CoA + 2-Oxoglutarate + 2 Oxidizedferredoxin => CO2 + H+ + Succinyl-CoA + 2 Reducedferredoxin | cytosol | 1.2.7.3 | - | -

Subsystem: Citrate cycle (TCA cycle)